One subsystem of Path2Models BMID000000140512, a genome-scale metabolic model of Natrialba magadii (strain ATCC 43099 / DSM 3394 / NCIMB 2190 / MS3): 10 reactions and 16 genes.
The model assigns no subsystems; reactions are grouped by the KEGG pathway of their KEGG reaction, so a group may be only a fragment of its pathway. Arrows are two-way because the pipeline did not curate directions.

reaction | equation | compartment | EC | gene rule | PMID
alpha-D-Glucose 6-phosphate ketol-isomerase | beta-D-fructofuranose 6-phosphate(2-) <=> alpha-D-glucose 6-phosphate(2-) | intracellular | 5.3.1.9 | NMAG_RS13040 | -
alpha-D-Glucose 1-phosphate 1,6-phosphomutase | alpha-D-glucose 6-phosphate(2-) <=> alpha-D-glucose 1-phosphate(2-) | intracellular | 5.4.2.10, 5.4.2.2, 5.4.2.5, 5.4.2.6, 5.4.2.8 | glmM or MetaCyc_GJAP_1982_MONOMER | -
ATP:alpha-D-glucose 6-phosphotransferase | H(+) + alpha-D-glucose 6-phosphate(2-) + ADP <=> ATP + alpha-D-glucose | intracellular | 2.7.1.1, 2.7.1.2 | NMAG_RS12060 or NMAG_RS18445 | -
alpha-D-Glucose 6-phosphate phosphohydrolase | H2O + alpha-D-glucose 6-phosphate(2-) <=> phosphate + alpha-D-glucose | intracellular | 3.1.3.9 | NMAG_RS12060 or NMAG_RS18445 | -
UDPglucose:D-glucose-6-phosphate 1-alpha-D-glucosyltransferase | H(+) + UDP + alpha,alpha-trehalose 6-phosphate(2-) <=> alpha-D-glucose 6-phosphate(2-) + UDP-D-glucose(2-) | intracellular | 2.4.1.15 | NMAG_RS14760 or MetaCyc_GJAP_3108_MONOMER | -
UDP-glucose:NAD+ 6-oxidoreductase | H2O + UDP-D-glucose(2-) + 2 NAD(+) <=> 3 H(+) + 2 NADH(2-) + UDP-alpha-D-glucuronate(3-) | intracellular | 1.1.1.22 | NMAG_RS04375 or MetaCyc_GJAP_933_MONOMER or MetaCyc_GJAP_3339_MONOMER | -
ATP:D-fructose 6-phosphotransferase | H(+) + ADP + beta-D-fructofuranose 6-phosphate(2-) <=> beta-D-fructofuranose + ATP | intracellular | 2.7.1.1, 2.7.1.4 | NMAG_RS16870 | -
Trehalose-6-phosphate phosphohydrolase | H2O + alpha,alpha-trehalose 6-phosphate(2-) <=> alpha,alpha-trehalose + phosphate | intracellular | 3.1.3.12 | otsB or MetaCyc_GJAP_3109_MONOMER | -
ADP-glucose: D-glucose 1-alpha-D-glucosyltransferase | H(+) + alpha,alpha-trehalose + ADP <=> D-glucopyranose + ADP-D-glucose | intracellular | 2.4.1.245 | NMAG_RS18470 | -
1,4-(1,3;1,4)-beta-D-Glucan 4-glucanohydrolase | H2O + Cellulose <=> cellobiose + Cellulose | intracellular | 3.2.1.4, 3.2.1.91 | NMAG_RS06405 or NMAG_RS11895 | -

Subsystem: Starch and sucrose metabolism